oleate biosynthesis IV (anaerobic) in an organism or community that the file does not name
Subsystem of R_gnavus (DriesClose/Validation-PaRMMoSaHN), a genome-scale metabolic model of an organism or community that the file does not name. It holds 56 reactions and 9 genes.

reaction | equation | compartment | EC | gene rule | PMID
rxn05324_c0: Dodecanoyl-[acyl-carrier protein]:malonyl-CoA C-acyltransferase(decarboxylating, oxoacyl- and enoyl-reducing) | H+ + NADH + (2E)-Dodecenoyl-[acp] -> NAD + Dodecanoyl-ACP | cytosol | 1.3.1.9 | BPNJPA_01110 or BPNJPA_01115 or BPNJPA_01120 or BPNJPA_11620 or BPNJPA_12685 | -
rxn05345_c0: dodecanoyl-[acyl-carrier-protein]:malonyl-[acyl-carrier-protein] C-acyltransferase (decarboxylating) | H+ + Dodecanoyl-ACP + Malonyl-acyl-carrierprotein- -> CO2 + 3-oxotetradecanoyl-acp + ACP | cytosol | 2.3.1.179, 2.3.1.41 | BPNJPA_01105 or BPNJPA_01110 or BPNJPA_01115 or BPNJPA_01130 or BPNJPA_11620 or BPNJPA_12685 | -
rxn05342_c0: (3R)-3-Hydroxytetradecanoyl-[acyl-carrier-protein]:NADP+ oxidoreductase | NADP + HMA <-> H+ + NADPH + 3-oxotetradecanoyl-acp | cytosol | 2.3.1.85, 2.3.1.86 | BPNJPA_01110 or BPNJPA_01115 or BPNJPA_11620 or BPNJPA_12635 or BPNJPA_12685 | -
rxn05329_c0: (3R)-3-Hydroxybutanoyl-[acyl-carrier-protein] hydro-lyase | (R)-3-Hydroxybutanoyl-[acyl-carrier protein] -> H2O + But-2-enoyl-[acyl-carrier protein] | cytosol | 4.2.1.59, 4.2.1.58, 4.2.1.60, 4.2.1.61 | BPNJPA_01095 | -
rxn05322_c0: Butyryl-[acyl-carrier protein]:malonyl-CoA C-acyltransferase(decarboxylating, oxoacyl- and enoyl-reducing) | H+ + NADH + But-2-enoyl-[acyl-carrier protein] -> NAD + Butyryl-ACP | cytosol | 1.3.1.9 | BPNJPA_01110 or BPNJPA_01115 or BPNJPA_01120 or BPNJPA_11620 or BPNJPA_12685 | -
rxn05346_c0: butyryl-[acyl-carrier protein]:malonyl-[acyl-carrier-protein] C-acyltransferase (decarboxylating) | H+ + Butyryl-ACP + Malonyl-acyl-carrierprotein- -> CO2 + 3-Oxohexanoyl-[acp] + ACP | cytosol | 2.3.1.179, 2.3.1.41 | BPNJPA_01105 or BPNJPA_01110 or BPNJPA_01115 or BPNJPA_01130 or BPNJPA_11620 or BPNJPA_12685 | -
rxn05337_c0: (3R)-3-Hydroxyhexanoyl-[acyl-carrier-protein]:NADP+ oxidoreductase | NADP + D-3-Hydroxyhexanoyl-[acp] <-> H+ + NADPH + 3-Oxohexanoyl-[acp] | cytosol | 2.3.1.85, 2.3.1.86 | BPNJPA_01110 or BPNJPA_01115 or BPNJPA_11620 or BPNJPA_12635 or BPNJPA_12685 | -
rxn07981_c0: 3-hydroxyacyl-[acyl-carrier-protein] dehydratase (n-C4:0) | (R)-3-Hydroxyacyl-[acyl-carrier protein] <-> H2O + But-2-enoyl-[acyl-carrier protein] | cytosol | 4.2.1.59, 4.2.1.58, 4.2.1.60, 4.2.1.61 | BPNJPA_01095 | -
rxn05330_c0: (3R)-3-Hydroxybutanoyl-[acyl-carrier-protein] hydro-lyase | D-3-Hydroxyhexanoyl-[acp] <-> H2O + (2E)-Hexenoyl-[acp] | cytosol | 2.3.1.85, 2.3.1.86 | BPNJPA_01095 or BPNJPA_01110 or BPNJPA_01115 or BPNJPA_11620 or BPNJPA_12685 | -
rxn05326_c0: Hexanoyl-[acyl-carrier protein]:malonyl-CoA C-acyltransferase(decarboxylating, oxoacyl- and enoyl-reducing) | H+ + NADH + (2E)-Hexenoyl-[acp] -> NAD + Hexanoyl-ACP | cytosol | 1.3.1.9 | BPNJPA_01110 or BPNJPA_01115 or BPNJPA_01120 or BPNJPA_11620 or BPNJPA_12685 | -
rxn05350_c0: hexanoyl-[acyl-carrier protein]:malonyl-[acyl-carrier-protein] C-acyltransferase (decarboxylating) | H+ + Hexanoyl-ACP + Malonyl-acyl-carrierprotein- -> CO2 + 3-oxooctanoyl-acp + ACP | cytosol | 2.3.1.179, 2.3.1.41 | BPNJPA_01105 or BPNJPA_01110 or BPNJPA_01115 or BPNJPA_01130 or BPNJPA_11620 or BPNJPA_12685 | -
rxn05341_c0: (3R)-3-Hydroxyoctanoyl-[acyl-carrier-protein]:NADP+ oxidoreductase | NADP + (R)-3-Hydroxyoctanoyl-[acyl-carrier protein] <-> H+ + NADPH + 3-oxooctanoyl-acp | cytosol | 2.3.1.85, 2.3.1.86 | BPNJPA_01110 or BPNJPA_01115 or BPNJPA_11620 or BPNJPA_12635 or BPNJPA_12685 | -
rxn05332_c0: (3R)-3-Hydroxypalmitoyl-[acyl-carrier-protein] hydro-lyase | R-3-hydroxypalmitoyl-acyl-carrierprotein- <-> H2O + (2E)-Hexadecenoyl-[acp] | cytosol | 2.3.1.85, 2.3.1.86 | BPNJPA_01095 or BPNJPA_01110 or BPNJPA_01115 or BPNJPA_11620 or BPNJPA_12685 | -
rxn05328_c0: Hexadecanoyl-[acyl-carrier protein]:malonyl-CoA C-acyltransferase(decarboxylating, oxoacyl- and enoyl-reducing) | H+ + NADH + (2E)-Hexadecenoyl-[acp] -> NAD + hexadecanoyl-acp | cytosol | 1.3.1.9 | BPNJPA_01110 or BPNJPA_01115 or BPNJPA_01120 or BPNJPA_11620 or BPNJPA_12685 | -
rxn08392_c0: trans hexadecenoyl-[acp] reductase | H+ + NADH + (2E)-Hexadecenoyl-[acp] -> NAD + Palmitoyl-ACP | cytosol | 1.3.1.9 | BPNJPA_01120 | -
rxn08001_c0: 3-oxoacyl-[acyl-carrier-protein] synthase (n-C18:0) | H+ + Malonyl-acyl-carrierprotein- + Palmitoyl-ACP -> CO2 + ACP + 3-Oxooctadecanoyl-[acyl-carrier protein] | cytosol | 2.3.1.179, 2.3.1.41 | BPNJPA_01105 | -
rxn07992_c0: 3-oxoacyl-[acyl-carrier-protein] reductase (n-C18:0) | H+ + NADPH + 3-Oxooctadecanoyl-[acyl-carrier protein] <-> NADP + R-3-Hydroxyoctadecanoyl-acyl-carrierprotein- | cytosol | 1.1.1.100 | BPNJPA_01110 or BPNJPA_12635 | -
rxn07979_c0: 3-hydroxyacyl-[acyl-carrier-protein] dehydratase (n-C18:0) | R-3-Hydroxyoctadecanoyl-acyl-carrierprotein- -> H2O + trans-octadec-2-enoyl-[acyl-carrier protein] | cytosol | 4.2.1.59, 4.2.1.58, 4.2.1.60, 4.2.1.61 | BPNJPA_01095 | -
rxn05334_c0: (3R)-3-Hydroxybutanoyl-[acyl-carrier-protein] hydro-lyase | (R)-3-Hydroxyoctanoyl-[acyl-carrier protein] -> H2O + (2E)-Octenoyl-[acp] | cytosol | 2.3.1.85, 2.3.1.86 | BPNJPA_01095 or BPNJPA_01110 or BPNJPA_01115 or BPNJPA_11620 or BPNJPA_12685 | -
rxn05325_c0: Octanoyl-[acyl-carrier protein]:malonyl-CoA C-acyltransferase(decarboxylating, oxoacyl- and enoyl-reducing) | H+ + NADH + (2E)-Octenoyl-[acp] -> NAD + Octanoyl-ACP | cytosol | 1.3.1.9 | BPNJPA_01110 or BPNJPA_01115 or BPNJPA_01120 or BPNJPA_11620 or BPNJPA_12685 | -
rxn05343_c0: Octanoyl-[acyl-carrier protein]:malonyl-[acyl-carrier-protein] C-acyltransferase (decarboxylating) | H+ + Octanoyl-ACP + Malonyl-acyl-carrierprotein- -> CO2 + 3-oxodecanoyl-acp + ACP | cytosol | 2.3.1.179, 2.3.1.41 | BPNJPA_01105 or BPNJPA_01110 or BPNJPA_01115 or BPNJPA_01130 or BPNJPA_11620 or BPNJPA_12685 | -
rxn05338_c0: (3R)-3-Hydroxydecanoyl-[acyl-carrier-protein]:NADP+ oxidoreductase | H+ + NADPH + 3-oxodecanoyl-acp -> NADP + (R)-3-Hydroxydecanoyl-[acyl-carrier protein] | cytosol | 2.3.1.85, 2.3.1.86 | BPNJPA_01110 or BPNJPA_01115 or BPNJPA_11620 or BPNJPA_12635 or BPNJPA_12685 | -
rxn05333_c0: (3R)-3-Hydroxybutanoyl-[acyl-carrier-protein] hydro-lyase | (R)-3-Hydroxydecanoyl-[acyl-carrier protein] <-> H2O + (2E)-Decenoyl-[acp] | cytosol | 2.3.1.85, 2.3.1.86 | BPNJPA_01095 or BPNJPA_01110 or BPNJPA_01115 or BPNJPA_11620 or BPNJPA_12685 | -
rxn05327_c0: Decanoyl-[acyl-carrier protein]:malonyl-CoA C-acyltransferase(decarboxylating, oxoacyl- and enoyl-reducing) | H+ + NADH + (2E)-Decenoyl-[acp] -> NAD + Decanoyl-ACP | cytosol | 1.3.1.9 | BPNJPA_01110 or BPNJPA_01115 or BPNJPA_01120 or BPNJPA_11620 or BPNJPA_12685 | -
rxn05348_c0: Decanoyl-[acyl-carrier protein]:malonyl-[acyl-carrier-protein] C-acyltransferase (decarboxylating) | H+ + Decanoyl-ACP + Malonyl-acyl-carrierprotein- -> CO2 + 3-oxododecanoyl-acp + ACP | cytosol | 2.3.1.179, 2.3.1.41 | BPNJPA_01105 or BPNJPA_01110 or BPNJPA_01115 or BPNJPA_01130 or BPNJPA_11620 or BPNJPA_12685 | -
rxn05340_c0: (3R)-3-Hydroxydodecanoyl-[acyl-carrier-protein]:NADP+ oxidoreductase | NADP + D-3-Hydroxydodecanoyl-[acp] <-> H+ + NADPH + 3-oxododecanoyl-acp | cytosol | 2.3.1.85, 2.3.1.86 | BPNJPA_01110 or BPNJPA_01115 or BPNJPA_11620 or BPNJPA_12635 or BPNJPA_12685 | -
rxn05335_c0: (3R)-3-Hydroxypalmitoyl-[acyl-carrier-protein] hydro-lyase | HMA <-> H2O + (2E)-Tetradecenoyl-[acp] | cytosol | 2.3.1.85, 2.3.1.86 | BPNJPA_01095 or BPNJPA_01110 or BPNJPA_01115 or BPNJPA_11620 or BPNJPA_12685 | -
rxn05323_c0: Tetradecanoyl-[acyl-carrier protein]:malonyl-CoA C-acyltransferase(decarboxylating, oxoacyl- and enoyl-reducing) | H+ + NADH + (2E)-Tetradecenoyl-[acp] -> NAD + Myristoyl-ACP | cytosol | 1.3.1.9 | BPNJPA_01110 or BPNJPA_01115 or BPNJPA_01120 or BPNJPA_11620 or BPNJPA_12685 | -
rxn05344_c0: Tetradecanoyl-[acyl-carrier protein]:malonyl-[acyl-carrier-protein] C-acyltransferase (decarboxylating) | H+ + Myristoyl-ACP + Malonyl-acyl-carrierprotein- -> CO2 + 3-oxohexadecanoyl-acp + ACP | cytosol | 2.3.1.179, 2.3.1.41 | BPNJPA_01105 or BPNJPA_01110 or BPNJPA_01115 or BPNJPA_01130 or BPNJPA_11620 or BPNJPA_12685 | -
rxn05336_c0: (3R)-3-Hydroxypalmitoyl-[acyl-carrier-protein]:NADP+ oxidoreductase | NADP + R-3-hydroxypalmitoyl-acyl-carrierprotein- <-> H+ + NADPH + 3-oxohexadecanoyl-acp | cytosol | 2.3.1.85, 2.3.1.86 | BPNJPA_01110 or BPNJPA_01115 or BPNJPA_11620 or BPNJPA_12635 or BPNJPA_12685 | -
rxn05339_c0: (3R)-3-Hydroxybutanoyl-[acyl-carrier protein]:NADP+ oxidoreductase | NADP + (R)-3-Hydroxybutanoyl-[acyl-carrier protein] <-> H+ + NADPH + Acetoacetyl-ACP | cytosol | 2.3.1.85, 2.3.1.86 | BPNJPA_01110 or BPNJPA_01115 or BPNJPA_11620 or BPNJPA_12635 or BPNJPA_12685 | -
rxn05347_c0: Acyl-[acyl-carrier-protein]:malonyl-[acyl-carrier-protein] C-acyltransferase (decarboxylating) | H+ + Malonyl-acyl-carrierprotein- + Acetyl-ACP -> CO2 + Acetoacetyl-ACP + ACP | cytosol | 2.3.1.179, 2.3.1.41 | BPNJPA_01105 or BPNJPA_01110 or BPNJPA_01115 or BPNJPA_01130 or BPNJPA_11620 or BPNJPA_12685 | -
rxn05994_c0: acyl-[acyl-carrier-protein]:NAD+ oxidoreductase | H+ + NADH + trans-2,3-Dehydroacyl-[acyl-carrier protein] -> NAD + Acyl-[acyl-carrier protein] | cytosol | 1.3.1.9 | BPNJPA_01120 | -
rxn06698_c0: (3R)-3-Hydroxypalmitoyl-[acyl-carrier protein] hydro-lyase | R-3-hydroxypalmitoyl-acyl-carrierprotein- <-> H2O + 2-Hexadecenoyl-[acyl-carrier protein] | cytosol | 4.2.1.59, 4.2.1.58, 4.2.1.60, 4.2.1.61 | BPNJPA_01095 | -
rxn07579_c0: rxn07579 | H+ + NADH + (2E)-Octadecenoyl-[acp] -> NAD + Stearoyl-[acyl-carrier protein] | cytosol | 1.3.1.9 | BPNJPA_01120 | -
rxn07997_c0: 3-oxoacyl-[acyl-carrier-protein] synthase (n-C12:1) | H+ + Malonyl-acyl-carrierprotein- + cis-dec-3-enoyl-[acyl-carrier protein] -> CO2 + ACP + 3-oxo-cis-dodec-5-enoyl-[acyl-carrier protein] | cytosol | 2.3.1.179, 2.3.1.41 | BPNJPA_01105 | -
rxn07987_c0: 3-oxoacyl-[acyl-carrier-protein] reductase (n-C12:1) | H+ + NADPH + 3-oxo-cis-dodec-5-enoyl-[acyl-carrier protein] <-> NADP + (R)-3-hydroxy-cis-dodec-5-enoyl-[acyl-carrier protein] | cytosol | 1.1.1.100 | BPNJPA_01110 or BPNJPA_12635 | -
rxn07976_c0: 3-hydroxyacyl-[acyl-carrier-protein] dehydratase (n-C12:1) | (R)-3-hydroxy-cis-dodec-5-enoyl-[acyl-carrier protein] -> H2O + trans-3-cis-5-dodecenoyl-[acyl-carrier protein] | cytosol | 4.2.1.59, 4.2.1.58, 4.2.1.60, 4.2.1.61 | BPNJPA_01095 | -
rxn08386_c0: enoyl-[acyl-carrier-protein] reductase (NADH) (n-C12:1) | H+ + NADH + trans-3-cis-5-dodecenoyl-[acyl-carrier protein] <-> NAD + cis-dodec-5-enoyl-[acyl-carrier protein] | cytosol | 1.3.1.9 | BPNJPA_01120 | -
rxn07998_c0: 3-oxoacyl-[acyl-carrier-protein] synthase (n-C14:1) | H+ + Malonyl-acyl-carrierprotein- + cis-dodec-5-enoyl-[acyl-carrier protein] -> CO2 + ACP + 3-oxo-cis-myristol-7-eoyl-[acyl-carrier protein] | cytosol | 2.3.1.179, 2.3.1.41 | BPNJPA_01105 | -
rxn07989_c0: 3-oxoacyl-[acyl-carrier-protein] reductase (n-C14:1) | H+ + NADPH + 3-oxo-cis-myristol-7-eoyl-[acyl-carrier protein] <-> NADP + (R)-3-hydroxy-cis-myristol-7-eoyl-[acyl-carrier protein] | cytosol | 1.1.1.100 | BPNJPA_01110 or BPNJPA_12635 | -
rxn07977_c0: 3-hydroxyacyl-[acyl-carrier-protein] dehydratase (n-C14:1) | (R)-3-hydroxy-cis-myristol-7-eoyl-[acyl-carrier protein] -> H2O + trans-3-cis-7-myristoleoyl-[acyl-carrier protein] | cytosol | 4.2.1.59, 4.2.1.58, 4.2.1.60, 4.2.1.61 | BPNJPA_01095 | -
rxn08390_c0: enoyl-[acyl-carrier-protein] reductase (NADH) (n-C14:1) | H+ + NADH + trans-3-cis-7-myristoleoyl-[acyl-carrier protein] <-> NAD + Tetradecenoyl-ACP | cytosol | 1.3.1.9 | BPNJPA_01120 | -
rxn08000_c0: 3-oxoacyl-[acyl-carrier-protein] synthase (n-C16:1) | H+ + Malonyl-acyl-carrierprotein- + Tetradecenoyl-ACP -> CO2 + ACP + 3-oxo-cis-palm-9-eoyl-[acyl-carrier protein] | cytosol | 2.3.1.179, 2.3.1.41 | BPNJPA_01105 | -
rxn07991_c0: 3-oxoacyl-[acyl-carrier-protein] reductase (n-C16:1) | H+ + NADPH + 3-oxo-cis-palm-9-eoyl-[acyl-carrier protein] <-> NADP + (R)-3-hydroxy-cis-palm-9-eoyl-[acyl-carrier protein] | cytosol | 1.1.1.100 | BPNJPA_01110 or BPNJPA_12635 | -
rxn07978_c0: 3-hydroxyacyl-[acyl-carrier-protein] dehydratase (n-C16:1) | (R)-3-hydroxy-cis-palm-9-eoyl-[acyl-carrier protein] -> H2O + trans-3-cis-9-palmitoleoyl-[acyl-carrier protein] | cytosol | 4.2.1.59, 4.2.1.58, 4.2.1.60, 4.2.1.61 | BPNJPA_01095 | -
rxn08394_c0: enoyl-[acyl-carrier-protein] reductase (NADH) (n-C16:1) | H+ + NADH + trans-3-cis-9-palmitoleoyl-[acyl-carrier protein] <-> NAD + Hexadecenoyl-ACP | cytosol | 1.3.1.9 | BPNJPA_01120 | -
rxn08002_c0: 3-oxoacyl-[acyl-carrier-protein] synthase (n-C18:1) | H+ + Malonyl-acyl-carrierprotein- + Hexadecenoyl-ACP -> CO2 + ACP + 3-oxo-cis-vacc-11-enoyl-[acyl-carrier protein] | cytosol | 2.3.1.179, 2.3.1.41 | BPNJPA_01105 | -
rxn07993_c0: 3-oxoacyl-[acyl-carrier-protein] reductase (n-C18:1) | H+ + NADPH + 3-oxo-cis-vacc-11-enoyl-[acyl-carrier protein] <-> NADP + (R)-3-hydroxy-cis-vacc-11-enoyl-[acyl-carrier protein] | cytosol | 1.1.1.100 | BPNJPA_01110 or BPNJPA_12635 | -
rxn07980_c0: 3-hydroxyacyl-[acyl-carrier-protein] dehydratase (n-C18:1) | (R)-3-hydroxy-cis-vacc-11-enoyl-[acyl-carrier protein] -> H2O + trans-3-cis-11-vacceoyl-[acyl-carrier protein] | cytosol | 4.2.1.59, 4.2.1.58, 4.2.1.60, 4.2.1.61 | BPNJPA_01095 | -
rxn08398_c0: enoyl-[acyl-carrier-protein] reductase (NADH) (n-C18:1) | H+ + NADH + trans-3-cis-11-vacceoyl-[acyl-carrier protein] <-> NAD + Octadecenoyl-ACP | cytosol | 1.3.1.9 | BPNJPA_01120 | -
rxn13667_c0: b-ketoacyl synthetase (Iso-C14:0) | 12 H+ + 8 NADPH + 4 Malonyl-acyl-carrierprotein- + Iso-C6:0 ACP -> 4 H2O + 4 CO2 + 8 NADP + 4 ACP + Iso-C14:0 ACP | cytosol | 2.3.1.179, 2.3.1.41 | BPNJPA_01105 | -
rxn13668_c0: b-ketoacyl synthetase (Iso-C15:0) | 12 H+ + 8 NADPH + 4 Malonyl-acyl-carrierprotein- + Iso-C7:0 ACP -> 4 H2O + 4 CO2 + 8 NADP + 4 ACP + iso-C15:0 ACP | cytosol | 2.3.1.179, 2.3.1.41 | BPNJPA_01105 | -
rxn13669_c0: b-ketoacyl synthetase (C15:0) | 15 H+ + 10 NADPH + 5 Malonyl-acyl-carrierprotein- + Fatty Acid (n-C5:0 ACP) -> 5 H2O + 5 CO2 + 10 NADP + 5 ACP + pentadecanoyl-ACP (n-C15:0ACP) | cytosol | 2.3.1.179, 2.3.1.41 | BPNJPA_01105 | -
rxn13671_c0: b-ketoacyl synthetase (Iso-C16:0) | 15 H+ + 10 NADPH + 5 Malonyl-acyl-carrierprotein- + Iso-C6:0 ACP -> 5 H2O + 5 CO2 + 10 NADP + 5 ACP + Iso-C16:0 ACP | cytosol | 2.3.1.179, 2.3.1.41 | BPNJPA_01105 | -
rxn13673_c0: b-ketoacyl synthetase (C17:0) | 18 H+ + 12 NADPH + 6 Malonyl-acyl-carrierprotein- + Fatty Acid (n-C5:0 ACP) -> 6 H2O + 6 CO2 + 12 NADP + 6 ACP + heptadecanoyl-ACP (n-C17:0ACP) | cytosol | 2.3.1.179, 2.3.1.41 | BPNJPA_01105 | -